De Novo Triacylglycerol Biosynthesis TG(i-22:0/19:0/21:0) (PW150553)

Organism: Mus musculus
Category: Metabolic
Propagated by homology from PW042725

Description
A triglyceride (TG, triacylglycerol, TAG, or triacylglyceride) is an ester derived from glycerol and three fatty acids. Triglycerides are the main constituents of body fat in humans and other animals, as well as vegetable fat. They are also present in the blood to enable the bidirectional transference of adipose fat and blood glucose from the liver, and are a major component of human skin oils. (Wikipedia) De novo biosynthesis of triglycerides is also known as the phosphatidic acid pathway, and it is mainly associated with the liver and adipose tissue. All membrane-localized enzymes are coloured dark green in the image. First, dihydroxyacetone phosphate (or glycerone phosphate) from glycolysis is used by the cytosolic enzyme glycerol-3-phosphate dehydrogenase [NAD(+)] to synthesize sn-glycerol 3-phosphate. Second, the mitochondrial outer membrane enzyme glycerol-3-phosphate acyltransferase esterifies an acyl-group to the sn-1 position of sn-glycerol 3-phosphate to form 1-acyl-sn-glycerol 3-phosphate (lysophosphatidic acid or LPA). The next three steps are localized to the endoplasmic reticulum membrane. The enzyme 1-acyl-sn-glycerol-3-phosphate acyltransferase converts LPA into phosphatidic acid (1,2-diacyl-sn-glycerol 3-phosphate) by esterifying an acyl-group to the sn-2 position of the glycerol backbone. Next, magnesium-dependent phosphatidate phosphatase catalyzes the conversion of phosphatidic acid into diacylglycerol. Last, the enzyme diacylglycerol O-acyltransferase synthesizes triacylglycerol from diacylglycerol and a fatty acyl-CoA.

Proteins
Glycerol-3-phosphate dehydrogenase [NAD(+)], cytoplasmic (Gpd1, P13707)

Metabolites
Coenzyme A; DG(i-22:0/19:0/0:0); Dihydroxyacetone phosphate; Glycerol 3-phosphate; Heneicosanoyl-CoA; Hydrogen Ion; Isodocosanoyl-CoA; LysoPA(i-22:0/0:0); NAD; NADH; Nonadecanoyl-CoA; PA(i-22:0/19:0); Phosphate; TG(i-22:0/19:0/21:0); Water

Reactions among these elements
1. Dihydroxyacetone phosphate + NADH => Glycerol 3-phosphate + NAD; enzyme: Glycerol-3-phosphate dehydrogenase [NAD(+)], cytoplasmic (Gpd1)
2. Isodocosanoyl-CoA + Glycerol 3-phosphate => Coenzyme A + LysoPA(i-22:0/0:0); enzyme: Glycerol-3-phosphate acyltransferase (Gpam)
3. LysoPA(i-22:0/0:0) + Nonadecanoyl-CoA => Coenzyme A + PA(i-22:0/19:0); enzyme: 1-Acyl-sn-glycerol-3-phosphate acyltransferase
4. PA(i-22:0/19:0) + Water => DG(i-22:0/19:0/0:0) + Phosphate; enzyme: Phosphatidate phosphatase
5. DG(i-22:0/19:0/0:0) + Heneicosanoyl-CoA => TG(i-22:0/19:0/21:0) + Coenzyme A; enzyme: Diacylglycerol O-acyltransferase